One subsystem of 84112.0 (lanl/friendlyNets), a genome-scale metabolic model of Eggerthella lenta: 15 reactions and 19 genes.
The model file names no subsystems; reactions are grouped by the subsystem or pathway that their identifiers have in BiGG, VMH, KEGG or MetaCyc, so a group may be only a fragment of its pathway.

1. D-Glyceraldehyde-3-phosphate:NAD+ oxidoreductase(phosphorylating), EC 1.2.1.12, 1.2.1.59
   Glyceraldehyde3-phosphate + NAD + Phosphate <=> 1,3-Bisphospho-D-glycerate + NADH + H+  (cytosol)
   Genes: BDF41203.1

2. ATP:3-phospho-D-glycerate 1-phosphotransferase, EC 2.7.2.3
   3-Phosphoglycerate + ATP <=> ADP + 1,3-Bisphospho-D-glycerate  (cytosol)
   Genes: BDF41204.1

3. beta-D-Glucose 6-phosphate ketol-isomerase, EC 5.3.1.9
   beta-D-Glucose 6-phosphate <=> D-fructose-6-phosphate  (cytosol)
   Genes: BDF40126.1

4. (S)-Lactate:NAD+ oxidoreductase, EC 1.1.1.27
   NAD + L-Lactate <=> NADH + Pyruvate + H+  (cytosol)
   Genes: BDF42018.1

5. ATP:pyruvate 2-O-phosphotransferase, EC 2.7.1.40
   ATP + Pyruvate => Phosphoenolpyruvate + ADP + H+  (cytosol)
   Genes: BDF41813.1

6. 2-phospho-D-glycerate hydro-lyase (phosphoenolpyruvate-forming), EC 4.2.1.11
   2-Phospho-D-glycerate <=> H2O + Phosphoenolpyruvate  (cytosol)
   Genes: BDF42490.1

7. pyruvate:thiamin diphosphate acetaldehydetransferase (decarboxylating), EC 1.2.4.1, 2.2.1.6, 4.1.1.1
   Pyruvate + TPP + H+ => 2-Hydroxyethyl-ThPP + CO2  (cytosol)
   Genes: BDF41105.1 and BDF41104.1

8. pyruvate:ferredoxin 2-oxidoreductase (CoA-acetylating), EC 1.2.7.-, 1.2.7.1
   CoA + Pyruvate + 2 Oxidizedferredoxin => CO2 + Acetyl-CoA + H+ + 2 Reducedferredoxin  (cytosol)
   Genes: BDF40402.1 or BDF40404.1 or BDF40403.1 or BDF40402.1

9. D-glyceraldehyde-3-phosphate aldose-ketose-isomerase, EC 5.3.1.1
   Glyceraldehyde3-phosphate <=> Glycerone-phosphate  (cytosol)
   Genes: BDF41205.1

10. 2-Phospho-D-glycerate 2,3-phosphomutase, EC 5.4.2.1, 5.4.2.11, 5.4.2.12
   2-Phospho-D-glycerate <=> 3-Phosphoglycerate  (cytosol)
   Genes: BDF41206.1

11. Ethanol:NAD+ oxidoreductase, EC 1.1.1.1, 1.1.1.71
   Ethanol + NAD <=> NADH + H+ + Acetaldehyde  (cytosol)
   Genes: BDF42229.1

12. Acetaldehyde:NAD+ oxidoreductase, EC 1.2.1.3, 1.2.1.5
   H2O + NAD + Acetaldehyde => NADH + Acetate + 2 H+  (cytosol)
   Genes: BDF42230.1

13. Acetate:CoA ligase (AMP-forming), EC 6.2.1.1
   ATP + CoA + Acetate => PPi + AMP + Acetyl-CoA + H+  (cytosol)
   Genes: BDF41259.1 or BDF41252.1 or BDF40706.1

14. Acetaldehyde:NADP+ oxidoreductase, EC 1.2.1.3, 1.2.1.4, 1.2.1.5
   H2O + NADP + Acetaldehyde <=> NADPH + Acetate + 2 H+  (cytosol)
   Genes: BDF41145.1

15. alpha-D-Glucose 1-phosphate 1,6-phosphomutase, EC 5.4.2.2, 5.4.2.5
   Glucose-1-phosphate => D-glucose-6-phosphate  (cytosol)

Genes: BDF41813.1, BDF41203.1, BDF42230.1, BDF40126.1, BDF42018.1, BDF41205.1, BDF41204.1, BDF41206.1, BDF42229.1, BDF41105.1, BDF41104.1, BDF42490.1, BDF41259.1, BDF41252.1, BDF40706.1, BDF41145.1, BDF40402.1, BDF40404.1, BDF40403.1

Subsystem: Glycolysis / Gluconeogenesis